Folate Metabolism in an organism or community that the file does not name
Subsystem of SRR9205872.asm1 (Gibbons-Lab/2021_microbiome_course_data), a genome-scale metabolic model of an organism or community that the file does not name. It holds 18 reactions and 20 genes.
The model file names no subsystems; reactions are grouped by the subsystem or pathway that their identifiers have in BiGG, VMH, KEGG or MetaCyc, so a group may be only a fragment of its pathway.

reaction | equation | compartment | EC | gene rule | PMID
AKP1: Alkaline phosphatase  Dihydroneopterin | 2-Amino-4-hydroxy-6-(erythro-1,2,3-trihydroxypropyl)dihydropteridine triphosphate + 3 H2O -> Dihydroneopterin + 2 H+ + 3 Phosphate | cytosol | 3.1.3.1 | k141_1839_55 or k141_922_23 | -
FOLR2: Folate reductase | Folate + Nicotinamide adenine dinucleotide phosphate - reduced + H+ -> 7,8-Dihydrofolate + Nicotinamide adenine dinucleotide phosphate | cytosol | 1.5.1.3 | k141_790_1 | -
FTCD: Formimidoyltransferase cyclodeaminase reversible | 5-Formiminotetrahydrofolate + 2 H+ -> 5,10-Methenyltetrahydrofolate + Ammonium | cytosol | 4.3.1.4 | k141_710_6 or k141_710_8 | -
MTHFC: Methenyltetrahydrofolate cyclohydrolase | H2O + 5,10-Methenyltetrahydrofolate <-> 10-Formyltetrahydrofolate + H+ | cytosol | 1.5.1.15, 3.5.4.9 | k141_1004_58 or k141_227_3 or k141_710_8 | -
FTHFD: Formyltetrahydrofolate deformylase | 10-Formyltetrahydrofolate + H2O -> Formate + H+ + 5,6,7,8-Tetrahydrofolate | cytosol | 3.5.1.10 | k141_636_20 | -
FTHFLi: Formate-tetrahydrofolate ligase | ATP + Formate + 5,6,7,8-Tetrahydrofolate -> 10-Formyltetrahydrofolate + ADP + Phosphate | cytosol | 6.3.4.3 | k141_1004_58 or k141_227_3 | -
GLYCL: Glycine Cleavage System | Glycine + Nicotinamide adenine dinucleotide + 5,6,7,8-Tetrahydrofolate -> CO2 + 5,10-Methylenetetrahydrofolate + Nicotinamide adenine dinucleotide - reduced + Ammonium | cytosol | 1.4.4.2, 1.8.1.4, 2.1.2.10 | k141_1185_30 or (k141_1185_30 and k141_1904_23 and k141_202_4) or (k141_1041_9 and k141_1185_30 and k141_1904_23 and k141_202_4) or (k141_1185_30 and k141_1904_23 and k141_198_109 and k141_202_4) | -
MTHFD: Methylenetetrahydrofolate dehydrogenase (NADP) | 5,10-Methylenetetrahydrofolate + Nicotinamide adenine dinucleotide phosphate <-> 5,10-Methenyltetrahydrofolate + Nicotinamide adenine dinucleotide phosphate - reduced | cytosol | 1.5.1.5 | k141_1004_58 or k141_227_3 | -
MTHFC_1: Methenyltetrahydrofolate cyclohydrolase | H2O + 5,10-Methenyltetrahydrofolate -> 10-Formyltetrahydrofolate + H+ | cytosol | 1.5.1.15, 3.5.4.9 | k141_227_3 | -
THFAT: Tetrahydrofolate aminomethyltransferase | H2O + 5,10-Methenyltetrahydrofolate -> 5-Formyltetrahydrofolate + H+ | cytosol | 2.1.2.10 | k141_1004_59 | -
FOMETRi: Aminomethyltransferase | 5-Formyltetrahydrofolate + H+ -> H2O + 5,10-Methenyltetrahydrofolate | cytosol | 2.1.2.10 | k141_202_4 | -
FTHFCL: 5 formethyltetrahydrofolate cyclo ligase | 5-Formyltetrahydrofolate + ATP -> ADP + 5,10-Methenyltetrahydrofolate + Phosphate | cytosol | 6.3.3.2 | k141_982_164 | -
GLUFT: 5-Formyltetrahydrofolate | 5-Formyltetrahydrofolate + L-Glutamate -> N-Formyl-L-glutamate + 5,6,7,8-Tetrahydrofolate | cytosol | 2.1.2.5 | k141_710_6 | -
MTHFD2i: Methylenetetrahydrofolate dehydrogenase  NAD | 5,10-Methylenetetrahydrofolate + Nicotinamide adenine dinucleotide -> 5,10-Methenyltetrahydrofolate + Nicotinamide adenine dinucleotide - reduced | cytosol | 1.5.1.15 | k141_227_3 | -
MTHFR2: 5,10-methylenetetrahydrofolate reductase (NADH) | 2 H+ + 5,10-Methylenetetrahydrofolate + Nicotinamide adenine dinucleotide - reduced -> 5-Methyltetrahydrofolate + Nicotinamide adenine dinucleotide | cytosol | 1.5.1.20 | k141_197_23 | -
MTHFR3: 5 10 methylenetetrahydrofolatereductase  NADPH | 2 H+ + 5,10-Methylenetetrahydrofolate + Nicotinamide adenine dinucleotide phosphate - reduced -> 5-Methyltetrahydrofolate + Nicotinamide adenine dinucleotide phosphate | cytosol | 1.5.1.20 | k141_197_23 or k141_2151_4 | -
HPPK: 2-amino-4-hydroxy-6-hydroxymethyldihydropteridine diphosphokinase | 2 Amino 4 hydroxy 6 hydroxymethyl 7 8 dihydropteridine + ATP -> 2 Amino 4 hydroxy 6 hydroxymethyl 7 8 dihydropteridine diphosphate + AMP + H+ | cytosol | - | k141_1839_38 or k141_419_2 | -
FOLD3: Dihydropteroate synthase | 2 Amino 4 hydroxy 6 hydroxymethyl 7 8 dihydropteridine diphosphate + 4-Aminobenzoate -> Dihydropteroate + Diphosphate | cytosol | 2.5.1.15 | k141_922_13 | -